Vitamin B6 metabolism in Enterococcus faecium UAA949
Subsystem of AGORA2 Enterococcus faecium UAA949, a genome-scale metabolic model of Enterococcus faecium UAA949, version 2.01. It holds 4 reactions and 5 genes.

- D-Erythrose 4-phosphate + H2O + NAD+ <=> 4-Phospho-D-erythronate + 2 H+ + NADH in the cytosol. Erythrose 4-phosphate dehydrogenase (EC 1.2.1.72), encoded by 1158644.3.1648.peg or 1158644.3.2370.peg.
- 4-Phospho-D-erythronate + NAD+ <=> H+ + NADH + 2-Oxo-3-hydroxy-4-phosphobutanoate in the cytosol. Erythronate 4-phosphate (4per) dehydrogenase (EC 1.1.1.290), encoded by 1158644.3.1146_4.peg or 1158644.3.660_4.peg.
- Glyceraldehyde 3-phosphate + L-glutamine + D-ribulose 5-phosphate(2-) => L-glutamate + 3 H2O + H+ + phosphate + Pyridoxal 5-phosphate in the cytosol. Pyridoxine biosynthesis glutamine amidotransferase (EC 2.4.2.-), no gene assigned.
- ATP + Pyridoxal => ADP + H+ + Pyridoxal 5-phosphate in the cytosol. Pyridoxal Kinase (EC 2.7.1.35), encoded by 1158644.3.1751_12.peg.

Genes: 1158644.3.1648.peg, 1158644.3.2370.peg, 1158644.3.1146_4.peg, 1158644.3.660_4.peg, 1158644.3.1751_12.peg